# Sulfur relay system - Campylobacter jejuni subsp. jejuni 35925B2
KEGG pathway cjq04122
Organism: Campylobacter jejuni subsp. jejuni 35925B2 (Prokaryotes > Bacteria > Campylobacterota > Campylobacter)
The steps and any description are KEGG's general ones. This genome's genes are matched to them by orthology.
Class: Genetic Information Processing > Folding, sorting and degradation

[Interactions and regulation (reference wiring, genes placed by orthology)]
UC78_1449 [moaD] activates moaE.
UC78_1004 [thiS] activates moeZ.

[Genes]
nifS (UC78_0229): Cysteine desulfurase [K04487; EC 2.8.1.7]
mnmA_1 (UC78_0056): tRNA-specific 2-thiouridylase MnmA [K00566; EC 2.8.1.13]
mnmA_2 (UC78_1567): tRNA-specific 2-thiouridylase MnmA [K00566; EC 2.8.1.13]
moaE (UC78_1450): Molybdopterin synthase catalytic subunit [K03635; EC 2.8.1.12]
moaA_1 (UC78_0163): Cyclic pyranopterin monophosphate synthase [K03639; EC 4.1.99.22]
UC78_1449: ThiS family protein [K03636]
moaC (UC78_0239): Cyclic pyranopterin monophosphate synthase accessory protein [K03637; EC 4.6.1.17]
mog (UC78_0700): Molybdopterin adenylyltransferase [K03831; EC 2.7.7.75]
UC78_1004: hypothetical protein [K03154]
moeZ (UC78_1003): putative adenylyltransferase/sulfurtransferase MoeZ [K03148; EC 2.7.7.73]
